Tryptophan metabolism in Bacteroides uniformis
Subsystem of 820.5511 (emmamglass/PATHGENN), a genome-scale metabolic model of Bacteroides uniformis. It holds 5 reactions and 4 genes.
The model file names no subsystems; reactions are grouped by the subsystem or pathway that their identifiers have in BiGG, VMH, KEGG or MetaCyc, so a group may be only a fragment of its pathway.
Identifiers like lrs:PX52LOC_03170 are KEGG genes, often of other species, which seem to stand in for this genome's matching genes.

- N-Formylkynurenine + H2O ⇌ L-Kynurenine + Formate + H+ in the cytosol. Arylformamidase (EC 3.5.1.9), encoded by lrs:PX52LOC_03170 or pud:G9Q38_00930.
- 5-Hydroxy-N-formylkynurenine + H2O ⇌ 5-Hydroxykynurenine + Formate + H+ in the cytosol. Aryl-formylamine amidohydrolase (EC 3.5.1.9), encoded by lrs:PX52LOC_03170 or pud:G9Q38_00930.
- Formylanthranilate + H2O ⇌ Formate + H+ + Anthranilate in the cytosol. N-Formylanthranilate amidohydrolase (EC 3.5.1.9), encoded by lrs:PX52LOC_03170 or pud:G9Q38_00930.
- L-Tryptophan + H2O ⇌ indol + NH3 + Pyruvate in the cytosol. L-Tryptophan Indole-Lyase (Deaminating; Pyruvate-Forming) (EC 4.1.99.1), encoded by bun:Bun01g_21110.
- Indole-3-acetamide + H2O → Indoleacetate + NH3 in the cytosol. Indole Acetamide Hydrolase (EC 3.5.1.4), encoded by lagg:B0E33_10030.

Genes: lrs:PX52LOC_03170, pud:G9Q38_00930, bun:Bun01g_21110, lagg:B0E33_10030